A KEGG organism pathway
Organism: Cupriavidus sp. EM10 (Prokaryotes > Bacteria > Betaproteobacteria > Cupriavidus)
Genes are placed on KEGG's reference pathway by orthology. The organism may not use every step.
Only part of this genome's gene assignments is listed here.

Reaction sequence 1:
Step 1: L-Glutamate => gamma-L-Glutamyl-L-cysteine. ATP + L-Glutamate + L-Cysteine <=> ADP + Orthophosphate + gamma-L-Glutamyl-L-cysteine (R00894, EC 6.3.2.2). Catalysed by glutamate---cysteine ligase: gshA (KLP38_01310).
Step 2: gamma-L-Glutamyl-L-cysteine => Glutathione. ATP + gamma-L-Glutamyl-L-cysteine + Glycine <=> ADP + Orthophosphate + Glutathione (R00497, EC 6.3.2.3). Catalysed by glutathione synthase: gshB (KLP38_01315).

Further reactions:
  5-Oxoproline => L-Glutamate. ATP + 5-Oxoproline + 2 H2O <=> ADP + Orthophosphate + L-Glutamate (R00251, EC 3.5.2.9). Catalysed by 5-oxoprolinase (ATP-hydrolysing) subunit A: pxpA (KLP38_00415); 5-oxoprolinase (ATP-hydrolysing) subunit B: pxpB (KLP38_00405).
  NADPH + Glutathione disulfide => NADP+ + Glutathione. 2 Glutathione + NADP+ <=> Glutathione disulfide + NADPH + H+ (R00115, EC 1.8.1.7). Catalysed by glutathione reductase (NADPH): KLP38_16800.
  Glutathione => Glutathione disulfide. Hydrogen peroxide + 2 Glutathione <=> Glutathione disulfide + 2 H2O (R00274, EC 1.11.1.9). Catalysed by glutathione peroxidase: KLP38_00155, KLP38_14025.
  Cys-Gly => Glycine + L-Cysteine. Cys-Gly + H2O <=> L-Cysteine + Glycine (R00899, EC 3.4.11.2). Catalysed by aminopeptidase N: pepN (KLP38_04175).
  R-S-Cysteinylglycine => S-Substituted L-cysteine + Glycine. R-S-Cysteinylglycine + H2O <=> S-Substituted L-cysteine + Glycine (R04951, EC 3.4.11.2). Catalysed by aminopeptidase N: pepN.
  NADP+ => NADPH. beta-D-Glucose 6-phosphate + NADP+ <=> D-Glucono-1,5-lactone 6-phosphate + NADPH + H+ (R02736, EC 1.1.1.363, 1.1.1.49). Catalysed by glucose-6-phosphate 1-dehydrogenase: zwf (KLP38_22650).

This pathway is Glutathione metabolism - Cupriavidus sp. EM10.
KEGG pathway cupe00480
Class: Metabolism > Metabolism of other amino acids

Modules complete in this genome:
  Glutathione biosynthesis, glutamate => glutathione (M00118)
